Selenocompound metabolism in Streptococcus pyogenes MGAS10394
Subsystem of 286636.3 (emmamglass/PATHGENN), a genome-scale metabolic model of Streptococcus pyogenes MGAS10394. It holds 5 reactions and 13 genes.
The model file names no subsystems; reactions are grouped by the subsystem or pathway that their identifiers have in BiGG, VMH, KEGG or MetaCyc, so a group may be only a fragment of its pathway.
Identifiers like spi:MGAS10750_Spy0152 are KEGG genes, often of other species, which seem to stand in for this genome's matching genes.

reaction | equation | compartment | EC | gene rule | PMID
Selenocystathionine L-homocysteine-lyase (deaminating) | Selenocystathionine + H2O <=> Selenohomocysteine + NH3 + Pyruvate | cytosol | 4.4.1.8 | spi:MGAS10750_Spy0152 or fia:NA23_01565 | -
5-methyltetrahydropteroyltri-L-glutamate:L-selenohomocysteine Se-methyltransferase | 5-Methyltetrahydropteroyltri-L-glutamate + Selenohomocysteine <=> Tetrahydropteroyltri-L-glutamate + Selenomethionine | cytosol | 2.1.1.13, 2.1.1.14 | daa:AKL17_2636 | -
Hydrogen selenide:NADP+ oxidoreductase | Selenite + 3 NADPH + 4 H+ <=> 3 H2O + 3 NADP + Selenide | cytosol | 1.8.1.-, 1.8.1.9 | bprc:D521_1445 or taci:TDSAC_0959 or sphz:E3D81_00260 or spa:M6_Spy1406 or mhad:B586_16720 | -
methaneselenol:NADP+ oxidoreductase | Methylselenic acid + 2 NADPH + 3 H+ <=> Methaneselenol + 2 H2O + 2 NADP | cytosol | 1.8.1.9 | bprc:D521_1445 or taci:TDSAC_0959 or sphz:E3D81_00260 or spa:M6_Spy1406 or mhad:B586_16720 | -
ATP:selenate adenylyltransferase | Selenate + ATP <=> PPi + Adenylylselenate | cytosol | 2.7.7.4 | fer:FNB15_04195 or rpe:RPE_1761 or gao:A2G06_08380 or gur:Gura_3828 or bvl:BF3285c1_0489 | -

Genes: spi:MGAS10750_Spy0152, fia:NA23_01565, bprc:D521_1445, taci:TDSAC_0959, sphz:E3D81_00260, spa:M6_Spy1406, mhad:B586_16720, fer:FNB15_04195, rpe:RPE_1761, gao:A2G06_08380, gur:Gura_3828, bvl:BF3285c1_0489, daa:AKL17_2636